AGORA2 Enterococcus faecium ERV1: Vitamin B2 metabolism
Organism: Enterococcus faecium ERV1
4 reactions and 6 genes.

1. Ferroxidase, EC 1.16.3.1
   4 Fe2+ + 4 H+ + O2 -> 4 Fe3+ + 2 H2O  (cytosol)
   Genes: HMPREF1361_RS01770

2. GTP diphosphokinase, EC 2.7.6.5
   ATP + GTP -> AMP + Guanosine 3-diphosphate 5-triphosphate + H+  (cytosol)
   Genes: HMPREF1361_RS04250 or (HMPREF1361_RS04460 or yjbM or E6A31_RS11775)

3. Riboflavin Kinase, EC 2.7.1.26
   ATP + Riboflavin -> ADP + FMN + H+  (cytosol)
   Genes: 1134819.3.1193_17_19.peg

4. FMN Adenylyltransferase, EC 2.7.7.2
   ATP + FMN + H+ -> FAD + Diphosphate  (cytosol)
   Genes: 1134819.3.1193_17_19.peg